superpathway of chorismate metabolism in Prevotella sp. 885
Subsystem of 2022527.0 (lanl/friendlyNets), a genome-scale metabolic model of Prevotella sp. 885. It holds 4 reactions and 3 genes.
The model file names no subsystems; reactions are grouped by the subsystem or pathway that their identifiers have in BiGG, VMH, KEGG or MetaCyc, so a group may be only a fragment of its pathway.

1. 1,4-dihydroxy-2-naphthoate octaprenyltransferase (rxn08333_c0), EC 2.5.1.74
   1-4-Dihydroxy-2-naphthoate + Farnesylfarnesylgeraniol → 2-Demethylmenaquinol 8 + CO2 + PPi  (cytosol)
   Genes: WP_094881477.1

2. S-adenosylmethione:2-demthylmenaquinole methyltransferase (menaquinone 8) (rxn08130_c0), EC 2.1.1.163
   S-Adenosyl-L-methionine + 2-Demethylmenaquinol 8 ⇌ S-Adenosyl-homocysteine + H+ + Menaquinol 8  (cytosol)
   Genes: WP_094880532.1

3. GTP 7,8-8,9-dihydrolase (rxn00299_c0), EC 3.5.4.16
   H2O + GTP → Formate + H+ + 7,8-Dihydroneopterin 3'-triphosphate  (cytosol)
   Genes: WP_094880353.1

4. 5-demethylubiquinone-8 methyltransferase (rxn40674_c0), EC 2.1.1.64
   S-Adenosyl-L-methionine + 2-Octaprenyl-3-methyl-5-hydroxy-6-methoxy-1,4-benzoquinone → S-Adenosyl-homocysteine + H+ + Ubiquinol-8  (cytosol)